Butirosin and neomycin biosynthesis in Fibrobacter succinogenes (strain ATCC 19169 / S85)
Subsystem of Path2Models BMID000000141210, a genome-scale metabolic model of Fibrobacter succinogenes (strain ATCC 19169 / S85). It holds 1 reaction and 1 gene.
The model assigns no subsystems; reactions are grouped by the KEGG pathway of their KEGG reaction, so a group may be only a fragment of its pathway. Arrows are two-way because the pipeline did not curate directions.

reaction | equation | compartment | EC | gene rule | PMID
MNXR2720_i: ATP:D-glucose 6-phosphotransferase | H(+) + beta-D-glucose 6-phosphate(2-) + ADP ⇌ ATP + D-glucopyranose | intracellular | 2.7.1.1, 2.7.1.2 | Fisuc_1107 | -